Amino sugar and nucleotide sugar metabolism in Bifidobacterium animalis subsp. lactis B420
Subsystem of Path2Models BMID000000142560, a genome-scale metabolic model of Bifidobacterium animalis subsp. lactis B420. It holds 24 reactions and 20 genes.
The model assigns no subsystems; reactions are grouped by the KEGG pathway of their KEGG reaction, so a group may be only a fragment of its pathway. Arrows are two-way because the pipeline did not curate directions.

1. UDP-glucose 4-epimerase, EC 5.1.3.2
   UDP-D-glucose(2-) <=> UDP-alpha-D-galactose  (intracellular)
   Genes: W7Y_0463
   KEGG R00291

2. UDP-glucose:alpha-D-galactose-1-phosphate uridylyltransferase, EC 2.7.7.12
   alpha-D-galactose 1-phosphate(2-) + UDP-D-glucose(2-) <=> alpha-D-glucose 1-phosphate(2-) + UDP-alpha-D-galactose  (intracellular)
   Genes: W7Y_1356
   KEGG R00955

3. alpha-D-Glucose 1-phosphate 1,6-phosphomutase, EC 5.4.2.10, 5.4.2.2, 5.4.2.5, 5.4.2.6, 5.4.2.8
   alpha-D-glucose 6-phosphate(2-) <=> alpha-D-glucose 1-phosphate(2-)  (intracellular)
   Genes: W7Y_0427
   KEGG R00959

4. UTP:alpha-D-glucose-1-phosphate uridylyltransferase, EC 2.7.7.9
   H(+) + diphosphate(3-) + UDP-D-glucose(2-) <=> H(+) + UTP (3-) + alpha-D-glucose 1-phosphate(2-)  (intracellular)
   Genes: W7Y_0810
   KEGG R00289

5. ATP:alpha-D-glucose-1-phosphate adenylyltransferase, EC 2.7.7.27
   H(+) + ATP + alpha-D-glucose 1-phosphate(2-) <=> diphosphate(3-) + ADP-D-glucose  (intracellular)
   Genes: W7Y_0915
   KEGG R00948

6. UTP:N-acetyl-alpha-D-glucosamine-1-phosphate uridylyltransferase, EC 2.7.7.23
   H(+) + diphosphate(3-) + UDP-N-acetyl-alpha-D-glucosamine(2-) <=> H(+) + UTP (3-) + N-acetyl-alpha-D-glucosamine 1-phosphate(2-)  (intracellular)
   Genes: W7Y_0747
   KEGG R00416

7. Acetyl-CoA:D-glucosamine-1-phosphate N-acetyltransferase, EC 2.3.1.157
   H(+) + CoA + N-acetyl-alpha-D-glucosamine 1-phosphate(2-) <=> acetyl-CoA(4-) + alpha-D-glucosamine 1-phosphate(1-)  (intracellular)
   Genes: W7Y_0747
   KEGG R05332

8. D-Glucosamine 1-phosphate 1,6-phosphomutase, EC 5.4.2.10, 5.4.2.2
   alpha-D-glucosamine 1-phosphate(1-) <=> 2-ammonio-2-deoxy-D-glucopyranose 6-phosphate(1-)  (intracellular)
   Genes: W7Y_1331
   KEGG R02060

9. L-glutamine:D-fructose-6-phosphate isomerase (deaminating), EC 2.6.1.16
   L-glutamine zwitterion + beta-D-fructofuranose 6-phosphate(2-) <=> 2-ammonio-2-deoxy-D-glucopyranose 6-phosphate(1-) + L-glutamate  (intracellular)
   Genes: W7Y_0556 or W7Y_1585
   KEGG R00768

10. D-glucosamine-6-phosphate aminohydrolase (ketol isomerizing), EC 3.5.99.6
   H2O + 2-ammonio-2-deoxy-D-glucopyranose 6-phosphate(1-) <=> NH4(+) + beta-D-fructofuranose 6-phosphate(2-)  (intracellular)
   Genes: W7Y_1585 or W7Y_0556
   KEGG R00765

11. alpha-D-Glucose 6-phosphate ketol-isomerase, EC 5.3.1.9
   beta-D-fructofuranose 6-phosphate(2-) <=> alpha-D-glucose 6-phosphate(2-)  (intracellular)
   Genes: W7Y_0291
   KEGG R02740

12. Polyphosphate:D-glucose 6-phosphotransferase, EC 2.7.1.63
   an oligophosphate + alpha-D-glucose <=> an oligophosphate + alpha-D-glucose 6-phosphate(2-)  (intracellular)
   Genes: W7Y_0694
   KEGG R02189

13. ATP:alpha-D-glucose 6-phosphotransferase, EC 2.7.1.1, 2.7.1.2
   H(+) + alpha-D-glucose 6-phosphate(2-) + ADP <=> ATP + alpha-D-glucose  (intracellular)
   Genes: W7Y_0694
   KEGG R01786

14. ATP:D-fructose 6-phosphotransferase, EC 2.7.1.1, 2.7.1.4
   H(+) + ADP + beta-D-fructofuranose 6-phosphate(2-) <=> beta-D-fructofuranose + ATP  (intracellular)
   Genes: W7Y_1178
   KEGG R00760, R00867

15. D-mannose-6-phosphate aldose-ketose-isomerase, EC 5.3.1.8
   beta-D-fructofuranose 6-phosphate(2-) <=> D-mannopyranose 6-phosphate(2-)  (intracellular)
   Genes: W7Y_0452
   KEGG R00772, R01819

16. UTP:alpha-D-galactose-1-phosphate uridylyltransferase, EC 2.7.7.10
   H(+) + diphosphate(3-) + UDP-alpha-D-galactose <=> H(+) + UTP (3-) + alpha-D-galactose 1-phosphate(2-)  (intracellular)
   Genes: W7Y_1356
   KEGG R00502

17. ATP:D-galactose 1-phosphotransferase, EC 2.7.1.6
   H(+) + alpha-D-galactose 1-phosphate(2-) + ADP <=> ATP + D-galactopyranose  (intracellular)
   Genes: W7Y_1355
   KEGG R01092

18. Phosphoenolpyruvate:UDP-N-acetyl-D-glucosamine 1-carboxyvinyl-transferase, EC 2.5.1.7
   UDP-N-acetyl-alpha-D-glucosamine(2-) + phosphoenolpyruvate <=> UDP-N-acetyl-3-O-(1-carboxylatovinyl)-alpha-D-glucosamine + phosphate  (intracellular)
   Genes: W7Y_0243
   KEGG R00660

19. UDP-N-acetylmuramate:NADP+ oxidoreductase, EC 1.1.1.158
   H(+) + NADH(2-) + UDP-N-acetyl-3-O-(1-carboxylatovinyl)-alpha-D-glucosamine <=> UDP-N-acetyl-alpha-D-muramate + NAD(+)  (intracellular)
   Genes: W7Y_0366
   KEGG R03191

20. UDP-glucose:NAD+ 6-oxidoreductase, EC 1.1.1.22
   H2O + UDP-D-glucose(2-) + 2 NAD(+) <=> 3 H(+) + 2 NADH(2-) + UDP-alpha-D-glucuronate(3-)  (intracellular)
   Genes: W7Y_1391
   KEGG R00286

21. UDP-N-acetylmuramate:NADP+ oxidoreductase, EC 1.1.1.158
   H(+) + UDP-N-acetyl-3-O-(1-carboxylatovinyl)-alpha-D-glucosamine + NADPH <=> NADP(+) + UDP-N-acetyl-alpha-D-muramate  (intracellular)
   Genes: W7Y_0366
   KEGG R03192

22. chitobiose N-acetylglucosaminohydrolase, EC 3.2.1.52
   N,N'-diacetylchitobiose + H2O <=> 2 N-acetyl-D-glucosamine  (intracellular)
   Genes: W7Y_1026
   KEGG R00022, R06141

23. D-xylose xylohydrolase, EC 3.2.1.37
   H2O + 1,4-beta-D-Xylan <=> D-xylose + 1,4-beta-D-Xylan  (intracellular)
   Genes: W7Y_0519
   KEGG R01433, R06203

24. alpha-L-arabinan arabinofuranohydrolase, EC 3.2.1.55
   H2O + Arabinan <=> L-arabinopyranose + Arabinan  (intracellular)
   Genes: W7Y_0063
   KEGG R01762

Genes: W7Y_0291, W7Y_0427, W7Y_0694, W7Y_0810, W7Y_1391, W7Y_1178, W7Y_0452, W7Y_0463, W7Y_1356, W7Y_1355, W7Y_0556, W7Y_1585, W7Y_0519, W7Y_0915, W7Y_0747, W7Y_1331, W7Y_0243, W7Y_0366, W7Y_1026, W7Y_0063